One subsystem of iE2348C_1286 (pascalaldo/bigg_models_data), a genome-scale metabolic model of an organism or community that the file does not name: 46 reactions and 24 genes.
The model file names no subsystems; reactions are grouped by the subsystem or pathway that their identifiers have in BiGG, VMH, KEGG or MetaCyc, so a group may be only a fragment of its pathway.

reaction | equation | compartment | EC | gene rule | PMID
1,4-alpha-D-glucan transport via diffusion (extracellular to periplasm) irreversible | 1,4-alpha-D-glucan [extracellular space] -> 1,4-alpha-D-glucan [periplasm] | several | 2.4.1.161 | E2348C_4351 | -
N-acetylneuraminate transport via diffusion (extracellular to periplasm) | N-Acetylneuraminate [extracellular space] <-> N-Acetylneuraminate [periplasm] | several | - | E2348C_4618 or E2348C_0922 or E2348C_2360 | -
adenosine transport via diffusion (extracellular to periplasm) | Adenosine [extracellular space] <-> Adenosine [periplasm] | several | - | E2348C_0346 | -
aerobactin secretion (to extracellular) | aerobactin minus Fe3 [periplasm] + H+ [periplasm] -> aerobactin minus Fe3 [extracellular space] + H+ [cytosol] | several | - | - | -
aerobactin transport via ton system (extracellular) | Aerobactin [extracellular space] + H+ [periplasm] -> Aerobactin [periplasm] + H+ [cytosol] | several | - | - | -
Chloramphenicol transport via TolC system | Chloramphenicol [periplasm] + H+ [periplasm] -> Chloramphenicol [extracellular space] + H+ [cytosol] | several | - | E2348C_0398 and E2348C_2706 and E2348C_3330 | -
Coprogen transport via ton system (extracellular) | coprogen [extracellular space] + H+ [periplasm] -> coprogen [periplasm] + H+ [cytosol] | several | - | E2348C_1194 and (E2348C_1379 and E2348C_3292 and E2348C_3293) | -
copper transport out via proton antiport | Cu+ [cytosol] + H+ [extracellular space] -> Cu+ [extracellular space] + H+ [cytosol] | several | - | E2348C_0472 and E2348C_0473 and E2348C_0474 and E2348C_0475 | -
deoxyadenosine transport via diffusion (extracellular to periplasm) | Deoxyadenosine [extracellular space] <-> Deoxyadenosine [periplasm] | several | - | E2348C_0346 | -
deoxycytidine transport via diffusion (extracellular to periplasm) | Deoxycytidine [extracellular space] <-> Deoxycytidine [periplasm] | several | - | E2348C_0346 | -
Fatty acid (dodecanoate) transport via facilitated irreversible diffusion (extracellular to periplasm) | Dodecanoate (n-C12:0) [extracellular space] -> Dodecanoate (n-C12:0) [periplasm] | several | - | E2348C_2483 | -
Doxorubicin transport via TolC system | doxorubicin [periplasm] + H+ [periplasm] -> doxorubicin [extracellular space] + H+ [cytosol] | several | - | E2348C_0398 and E2348C_2706 and E2348C_3330 | -
deoxyuridine transport via diffusion (extracellular to periplasm) | Deoxyuridine [extracellular space] <-> Deoxyuridine [periplasm] | several | - | E2348C_0346 | -
ferric 2,3-dihydroxybenzoylserine transport via ton system (extracellular) | ferric 2,3-dihydroxybenzoylserine [extracellular space] + H+ [periplasm] -> ferric 2,3-dihydroxybenzoylserine [periplasm] + H+ [cytosol] | several | - | (E2348C_0757 and (E2348C_1379 and E2348C_3292 and E2348C_3293)) or (E2348C_2301 and (E2348C_1379 and E2348C_3292 and E2348C_3293)) | -
Fe-enterobactin transport via ton system (extracellular) | Fe-enterobactin [extracellular space] + H+ [periplasm] -> Fe-enterobactin [periplasm] + H+ [cytosol] | several | - | E2348C_0485 and (E2348C_1379 and E2348C_3292 and E2348C_3293) | -
Fusidic acid transport via TolC system | fusidic acid [periplasm] + H+ [periplasm] -> fusidic acid [extracellular space] + H+ [cytosol] | several | - | E2348C_0398 and E2348C_2706 and E2348C_3330 | -
Guanine transport via diffusion (extracellular to periplasm) | Guanine [extracellular space] <-> Guanine [periplasm] | several | - | E2348C_0346 | -
Hexadecanoate transport via facilitated irreversible diffusion (extracellular to periplasm) | Hexadecanoate (n-C16:0) [extracellular space] -> Hexadecanoate (n-C16:0) [periplasm] | several | - | E2348C_2483 | -
Hexadecenoate transport via facilitated irreversible diffusion (extracellular to periplasm) | Hexadecenoate (n-C16:1) [extracellular space] -> Hexadecenoate (n-C16:1) [periplasm] | several | - | E2348C_2483 | -
inosine transport via diffusion (extracellular to periplasm) | Inosine [extracellular space] <-> Inosine [periplasm] | several | - | E2348C_0346 | -
maltohexaose transport via diffusion (extracellular to periplasm) irreversible | Maltohexaose [extracellular space] -> Maltohexaose [periplasm] | several | - | E2348C_4351 | -
maltopentaoseMaltotriose transport via diffusion (extracellular to periplasm) irreversible | Maltopentaose [extracellular space] -> Maltopentaose [periplasm] | several | - | E2348C_4351 | -
Maltotriose transport via diffusion (extracellular to periplasm) irreversible | Maltotriose [extracellular space] -> Maltotriose [periplasm] | several | - | E2348C_4351 | -
maltotetraoseMaltotriose transport via diffusion (extracellular to periplasm) irreversible | Maltotetraose [extracellular space] -> Maltotetraose [periplasm] | several | - | E2348C_4351 | -
maltoseMaltotriose transport via diffusion (extracellular to periplasm) irreversible | Maltose [extracellular space] -> Maltose [periplasm] | several | - | E2348C_4351 | -
Minocycline transport via TolC system | H+ [periplasm] + minocycline [periplasm] -> H+ [cytosol] + minocycline [extracellular space] | several | - | E2348C_0398 and E2348C_2706 and E2348C_3330 | -
myo-inositol phosphate transport via diffusion (extracellular to periplasm) | myo-Inositol hexakisphosphate [extracellular space] -> myo-Inositol hexakisphosphate [periplasm] | several | - | - | -
Octadecanoate transport via facilitated irreversible diffusion (extracellular to periplasm) | octadecanoate (n-C18:0) [extracellular space] -> octadecanoate (n-C18:0) [periplasm] | several | - | E2348C_2483 | -
Octadecenoate (n-C18:1) transport via facilitated irreversible diffusion (extracellular to periplasm) | octadecenoate (n-C18:1) [extracellular space] -> octadecenoate (n-C18:1) [periplasm] | several | - | E2348C_2483 | -
protoheme transport irreversible out via diffusion (periplasm to extracellular) | Protoheme [periplasm] -> Protoheme [extracellular space] | several | - | - | -
Tetradecanoate transport via facilitated irreversible diffusion (extracellular to periplasm) | tetradecanoate (n-C14:0) [extracellular space] -> tetradecanoate (n-C14:0) [periplasm] | several | - | E2348C_2483 | -
Tetradecenoate transport via facilitated irreversible diffusion (extracellular to periplasm) | tetradecenoate (n-C14:1) [extracellular space] -> tetradecenoate (n-C14:1) [periplasm] | several | - | E2348C_2483 | -
Tetracycline transport via TolC system | H+ [periplasm] + tetracycline [periplasm] -> H+ [cytosol] + tetracycline [extracellular space] | several | - | E2348C_0398 and E2348C_2706 and E2348C_3330 | -
uridine transport via diffusion (extracellular to periplasm) | Uridine [extracellular space] <-> Uridine [periplasm] | several | - | E2348C_0346 | -
Salmochelin S4 Fe III transport via ton system extracellular | H+ [periplasm] + Salmochelin-S4-Fe-III [extracellular space] -> H+ [cytosol] + Salmochelin-S4-Fe-III [periplasm] | several | - | (E2348C_0485 or E2348C_2301) and (E2348C_1379 and E2348C_3292 and E2348C_3293) | -
Adenosylcobalimin transport via ton system (extermal) | Adenosylcobalamin [extracellular space] + H+ [periplasm] -> Adenosylcobalamin [periplasm] + H+ [cytosol] | several | - | E2348C_4282 and E2348C_3293 and E2348C_1379 and E2348C_3292 | -
Cob(1)alamin transport via ton system (extermal) | Cob(I)alamin [extracellular space] + H+ [periplasm] -> Cob(I)alamin [periplasm] + H+ [cytosol] | several | - | E2348C_4282 and E2348C_3293 and E2348C_1379 and E2348C_3292 | -
ferroxamine transport via ton system (extracellular) | ferroxamine [extracellular space] + H+ [periplasm] -> ferroxamine [periplasm] + H+ [cytosol] | several | - | E2348C_3293 and E2348C_1379 and E2348C_3292 and E2348C_0157 | -
ferrichrome transport via ton system (extracellular) | Ferrichrome [extracellular space] + H+ [periplasm] -> Ferrichrome [periplasm] + H+ [cytosol] | several | - | E2348C_3293 and E2348C_1379 and E2348C_3292 and E2348C_0157 | -
Cobinamide transport via ton system (extermal) | Cobinamide [extracellular space] + H+ [periplasm] -> Cobinamide [periplasm] + H+ [cytosol] | several | - | E2348C_4282 and E2348C_3293 and E2348C_1379 and E2348C_3292 | -
Fe(III)hydroxamine transport via ton system (extracellular) | Fe(III)hydroxamate [extracellular space] + H+ [periplasm] -> Fe(III)hydroxamate [periplasm] + H+ [cytosol] | several | - | E2348C_3293 and E2348C_1379 and E2348C_3292 and E2348C_0157 | -
4-hydroxyphenylacetate transport via diffusion (extracellular to periplasm) | 4-Hydroxyphenylacetate [extracellular space] <-> 4-Hydroxyphenylacetate [periplasm] | several | - | E2348C_0234 or E2348C_0922 or E2348C_1538 or E2348C_2360 | -
Novobiocin transport via diffusion (extracellular to periplasm) | novobiocin [extracellular space] <-> novobiocin [periplasm] | several | - | none (spontaneous) | -
Novobiocin transport via TolC system | H+ [periplasm] + novobiocin [periplasm] -> H+ [cytosol] + novobiocin [extracellular space] | several | - | E2348C_0398 and E2348C_2706 and E2348C_3330 | -
Rifampin transport via diffusion (extracellular to periplasm) | rifampin [extracellular space] <-> rifampin [periplasm] | several | - | none (spontaneous) | -
Rifampin transport via TolC system | H+ [periplasm] + rifampin [periplasm] -> H+ [cytosol] + rifampin [extracellular space] | several | - | E2348C_0398 and E2348C_2706 and E2348C_3330 | -

Genes: E2348C_4351, E2348C_4618, E2348C_0922, E2348C_2360, E2348C_0346, E2348C_0398, E2348C_2706, E2348C_3330, E2348C_1194, E2348C_1379, E2348C_3292, E2348C_3293, E2348C_0472, E2348C_0473, E2348C_0474, E2348C_0475, E2348C_2483, E2348C_0757, E2348C_2301, E2348C_0485, E2348C_4282, E2348C_0157, E2348C_0234, E2348C_1538

Subsystem: Transport, Outer Membrane